1496.2549.PATRIC.KEGGprot.bhi (csbl/cdifficile_diet_interactions): Glycine, serine and threonine metabolism
Organism: an organism or community that the file does not name
20 reactions and 32 genes.
The model file names no subsystems; reactions are grouped by the subsystem or pathway that their identifiers have in BiGG, VMH, KEGG or MetaCyc, so a group may be only a fragment of its pathway.
The model names genes by KEGG entries, such as mamo:A6B35_32655. These are probably homologs, not this organism's own genes.

1. Creatine amidinohydrolase (rxn01142_c), EC 3.5.3.3
   Creatine + H2O -> Urea + Sarcosine  (cytosol)
   Genes: mamo:A6B35_32655 or apm:HIMB5_00002710 or cfn:CFAL_02435

2. L-O-Phosphoserine phosphohydrolase (rxn30983_c), EC 3.1.3.3
   phosphoserine + H2O -> Phosphate + L-Serine  (cytosol)
   Genes: pdc:CDIF630_02014 or fpl:Ferp_0598

3. L-Serine Ammonia-Lyase (rxn32961_c), EC 4.2.1.13, 4.3.1.17, 4.3.1.19
   L-Serine -> Pyruvate + NH3  (cytosol)
   Genes: cdf:CD630_32220 or cdf:CD630_25140

4. Serine--Pyruvate Aminotransferase (rxn33642_c), EC 2.6.1.51
   Pyruvate + L-Serine <-> L-Alanine + Hydroxypyruvate  (cytosol)
   Genes: pcl:Pcal_1612 or cex:CSE_12940

5. Serine--Glyoxylate Aminotransferase (rxn33134_c), EC 2.6.1.45
   Glyoxalate + L-Serine <-> Hydroxypyruvate + Glycine  (cytosol)
   Genes: pcl:Pcal_1612 or cex:CSE_12940

6. Rxn0-5234.M.Chlamyexp.L-Allo-Threonine (rxn38981_c), EC 4.1.2.48, 4.1.2.49, 4.1.2.5
   L-Allothreonine <-> Glycine + Acetaldehyde  (cytosol)
   Genes: cdc:CD196_2431

7. Threonine Aldolase (rxn35214_c), EC 4.1.2.5
   L-Threonine <-> Glycine + Acetaldehyde  (cytosol)
   Genes: cdc:CD196_2431

8. Glycine Transaminase (rxn35212_c), EC 2.6.1.4, 2.6.1.44
   L-Glutamate + Glyoxalate <-> 2-Oxoglutarate + Glycine  (cytosol)
   Genes: pcl:Pcal_1612 or cex:CSE_12940

9. L-2,4-diaminobutyrate:2-oxoglutarate 4-aminotransferase (rxn04786_c), EC 2.6.1.-, 2.6.1.76
   L-Glutamate + L-Aspartate4-semialdehyde <-> L-2,4-Diaminobutyrate + 2-Oxoglutarate  (cytosol)
   Genes: pbh:AAW51_2718

10. 5,10-Methylenetetrahydrofolate:glycine hydroxymethyltransferase (rxn38130_c), EC 2.1.2.1
   L-Serine + Tetrahydrofolate <-> H2O + Glycine + 5-10-Methylenetetrahydrofolate  (cytosol)
   Genes: cdc:CD196_2568 or cdf:CD630_28340

11. R09800 (rxn16641_c), EC 3.5.4.44
   Ectoine + H2O <-> (2S)-2-acetamido-4-aminobutanoate  (cytosol)
   Genes: bco:Bcell_3360 or bkw:BkAM31D_11445 or keb:GXN75_13265 or amt:Amet_1194

12. Homoserine Dehydrogenase (rxn27933_c), EC 1.1.1.3
   NAD + L-Homoserine <-> L-Aspartate4-semialdehyde + NADH + H+  (cytosol)
   Genes: cfu:CFU_2457 or cdc:CD196_1025 or cdc:CD196_1502

13. Homoserine Dehydrogenase (rxn27932_c), EC 1.1.1.3
   NADP + L-Homoserine <-> NADPH + H+ + L-Aspartate4-semialdehyde  (cytosol)
   Genes: cfu:CFU_2457 or cdc:CD196_1025 or cdc:CD196_1502

14. Aspartate-Semialdehyde Dehydrogenase (rxn33374_c), EC 1.2.1.11
   NADPH + H+ + 4-Phospho-L-aspartate <-> NADP + Phosphate + L-Aspartate4-semialdehyde  (cytosol)
   Genes: cdf:CD630_32240 or kci:CKCE_0405

15. Aspartate Kinase (rxn27724_c), EC 2.7.2.4
   ATP + L-Aspartate <-> 4-Phospho-L-aspartate + ADP  (cytosol)
   Genes: cdc:CD196_1185 or cdf:CD630_20540

16. Phosphoglycerate Dehydrogenase (rxn31801_c), EC 1.1.1.95
   NAD + 3-Phosphoglycerate <-> 3-Phosphonooxypyruvate + NADH + H+  (cytosol)
   Genes: lku:APS55_04210 or cdf:CD630_09950

17. ATP:L-homoserine O-phosphotransferase (rxn38153_c), EC 2.7.1.39
   ATP + L-Homoserine -> ADP + H+ + O-Phospho-L-homoserine  (cytosol)
   Genes: hsw:Hsw_PA0101 or cdc:CD196_1983

18. O-Phospho-L-homoserine phospho-lyase (adding water) (rxn31088_c), EC 4.2.3.1, 4.2.99.2
   O-Phospho-L-homoserine + H2O -> Phosphate + L-Threonine  (cytosol)
   Genes: cdc:CD196_1982 or bcg:BCG9842_B3356

19. L-Threonine:NAD+ oxidoreductase (rxn33043_c), EC 1.1.1.103
   L-Threonine + NAD <-> L-2-Amino-acetoacetate + NADH + H+  (cytosol)
   Genes: fek:C1H87_02770

20. D-Serine Ammonia-Lyase (rxn32727_c), EC 4.3.1.18
   D-Serine -> NH3 + Pyruvate  (cytosol)
   Genes: ppr:PBPRA1270